Valine, leucine and isoleucine degradation in Clostridium sticklandii (strain ATCC 12662 / DSM 519 / JCM 1433 / NCIB 10654)
Subsystem of Path2Models BMID000000140402, a genome-scale metabolic model of Clostridium sticklandii (strain ATCC 12662 / DSM 519 / JCM 1433 / NCIB 10654). It holds 18 reactions and 26 genes.
The model assigns no subsystems; reactions are grouped by the KEGG pathway of their KEGG reaction, so a group may be only a fragment of its pathway. Arrows are two-way because the pipeline did not curate directions.

- CoA + acetoacetyl-CoA(4-) ⇌ 2 acetyl-CoA(4-) in the intracellular. Acetyl-CoA:acetyl-CoA C-acetyltransferase (EC 2.3.1.16, 2.3.1.9), encoded by CLOST_1134.
- succinyl-CoA(5-) ⇌ (R)-methylmalonyl-CoA(5-) in the intracellular. (R)-Methylmalonyl-CoA CoA-carbonylmutase (EC 5.4.99.2), encoded by CLOST_0938 or CLOST_0939.
- (R)-methylmalonyl-CoA(5-) ⇌ (S)-methylmalonyl-CoA(5-) in the intracellular. Methylmalonyl-CoA epimerase (EC 5.1.99.1), encoded by CLOST_0941.
- AH2 + methacrylyl-CoA ⇌ isobutyryl-CoA + an oxidized electron acceptor in the intracellular. 2-methylpropanoyl-CoA:(acceptor) 2,3-oxidoreductase (EC 1.3.8.1, 1.3.8.7, 1.3.99.-, 1.3.99.12), encoded by CLOST_1135.
- AH2 + 2-methylbut-2-enoyl-CoA ⇌ 2-methylbutanoyl-CoA + an oxidized electron acceptor in the intracellular. (S)-2-methylbutanoyl-CoA:acceptor 2,3-oxidoreductase (EC 1.3.8.1, 1.3.8.7, 1.3.99.12, 1.3.99.2, 1.3.99.3), encoded by CLOST_1135.
- dihydrolipoylprotein + 2-methylbutanoyl-CoA ⇌ CoA + [Dihydrolipoyllysine-residue (2-methylpropanoyl)transferase] S-(2-methylbutanoyl)dihydrolipoyllysine in the intracellular. (S)-2-methylbutanoyl-CoA:enzyme N6-(dihydrolipoyl)lysine S-(2-methylbutanoyl)transferase (EC 2.3.1.168), encoded by CLOST_1166.
- H(+) + [Dihydrolipoyllysine-residue (2-methylpropanoyl)transferase] S-(2-methylbutanoyl)dihydrolipoyllysine + Thiamine diphosphate ⇌ 2-Methyl-1-hydroxybutyl-TPP + Enzyme N6-(lipoyl)lysine in the intracellular. R07604 (EC 1.2.4.4), encoded by CLOST_1166.
- 2 H(+) + (S)-3-methyl-2-oxovalerate + Thiamine diphosphate ⇌ CO(2) + 2-Methyl-1-hydroxybutyl-TPP in the intracellular. R07603 (EC 1.2.4.4), encoded by CLOST_1166.
- H(+) + CO(2) + reduced ferredoxin + isobutyryl-CoA ⇌ CoA + oxidized ferredoxin + 3-methyl-2-oxobutanoate in the intracellular. 3-methyl-2-oxobutanoate:ferredoxin oxidoreductase (decarboxylating;CoA-2-methylpropanoylating) (EC 1.2.7.7), encoded by MetaCyc_GJE9_533_MONOMER or MetaCyc_GJE9_1205_MONOMER.
- 3-methyl-2-oxobutanoate + L-glutamate ⇌ L-valine zwitterion + 2-oxoglutarate in the intracellular. L-Valine:2-oxoglutarate aminotransferase (EC 2.6.1.42, 2.6.1.6), encoded by CLOST_0171 or MetaCyc_GJE9_179_MONOMER.
- 2-oxoglutarate + L-isoleucine zwitterion ⇌ (S)-3-methyl-2-oxovalerate + L-glutamate in the intracellular. L-Isoleucine:2-oxoglutarate aminotransferase (EC 2.6.1.42, 2.6.1.67), encoded by CLOST_0171 or MetaCyc_GJE9_179_MONOMER.
- H2O + L-isoleucine zwitterion + dioxygen ⇌ NH4(+) + hydrogen peroxide + (S)-3-methyl-2-oxovalerate in the intracellular. L-Isoleucine:oxygen oxidoreductase (deaminating) (EC 1.4.3.2), encoded by CLOST_0171.
- H(+) + NADH(2-) + NH4(+) + 4-methyl-2-oxopentanoate ⇌ L-leucine zwitterion + H2O + NAD(+) in the intracellular. L-leucine:NAD+ oxidoreductase (deaminating) (EC 1.4.1.9), encoded by CLOST_0171.
- 4-methyl-2-oxopentanoate + L-glutamate ⇌ L-leucine zwitterion + 2-oxoglutarate in the intracellular. L-Leucine:2-oxoglutarate aminotransferase (EC 2.6.1.42, 2.6.1.6, 2.6.1.67), encoded by CLOST_0171 or MetaCyc_GJE9_179_MONOMER.
- 2-oxoglutarate + (S)-3-aminoisobutyric acid zwitterion ⇌ L-glutamate + (S)-methylmalonate semialdehyde in the intracellular. L-3-amino-isobutanoate:2-oxoglutarate aminotransferase (EC 2.6.1.22), encoded by MetaCyc_GJE9_142_MONOMER.
- 3-hydroxy-2-isobutyrate + NAD(+) ⇌ H(+) + NADH(2-) + (S)-methylmalonate semialdehyde in the intracellular. 3-Hydroxy-2-methylpropanoate:NAD+ oxidoreductase (EC 1.1.1.31, 1.1.1.35), no gene assigned.
- H(+) + NADH(2-) + Enzyme N6-(lipoyl)lysine ⇌ dihydrolipoylprotein + NAD(+) in the intracellular. enzyme N6-(dihydrolipoyl)lysine:NAD+ oxidoreductase (EC 1.8.1.4), encoded by CLOST_1166 or CLOST_0490 or CLOST_0491 or CLOST_0492 or CLOST_0493 or CLOST_1156 or CLOST_1157 or CLOST_1159 or CLOST_1471 or CLOST_1472 or CLOST_1473 or CLOST_1474 or CLOST_0753 or CLOST_0754 or CLOST_0755 or CLOST_0756.
- H(+) + NADH(2-) + NH4(+) + 3-methyl-2-oxobutanoate ⇌ L-valine zwitterion + H2O + NAD(+) in the intracellular. L-Valine:NAD+ oxidoreductase(deaminating) (EC 1.4.1.23, 1.4.1.9), encoded by CLOST_0171.

Genes: CLOST_1166, CLOST_0490, CLOST_0491, CLOST_0492, CLOST_0493, CLOST_1156, CLOST_1157, CLOST_1159, CLOST_1471, CLOST_1472, CLOST_1473, CLOST_1474, CLOST_0753, CLOST_0754, CLOST_0755, CLOST_0756, CLOST_1134, CLOST_0171, MetaCyc_GJE9_179_MONOMER, CLOST_0938, CLOST_0939, CLOST_0941, CLOST_1135, MetaCyc_GJE9_142_MONOMER, MetaCyc_GJE9_533_MONOMER, MetaCyc_GJE9_1205_MONOMER